SRR9205697.asm1 (Gibbons-Lab/2021_microbiome_course_data): Exchange and demand reactions
Organism: an organism or community that the file does not name
196 reactions.

Boundary reactions, cytosol, leaves the system: 2-Octaprenyl-6-hydroxyphenol; 4-Hydroxy-benzyl alcohol.

Boundary reactions, extracellular space, both ways: (S)-Propane-1,2-diol; 1,4-alpha-D-glucan; N 2 methyl 3 5 dinitrophenyl 4 methyl 3 5 dinitroaniline; 2 methylpropanoic acid; D-Glycerate 2-phosphate; N N bis 3 5 dinitrotolyl amine; 3 AMP; 3 CMP; Guanosine 3 phosphate; 3 methylbutanoic acid; 3-Phospho-D-glycerate; 3 UMP; 4-Aminobutanoate; 4-Aminobenzoate; Trans 4 Hydroxy L proline; L-alanine-D-glutamate-meso-2,6-diaminoheptanedioate; L-alanine-L-glutamate; Alpha L Arabinan; 3 Hydroxydodecanoic acid; 3 Hydroxypentanoic acid; D-Arabitol; Acetaldehyde; N-Acetyl-D-glucosamine; N-Acetyl-L-glutamate; N-Acetyl-D-mannosamine; R Acetoin; 2-Oxoglutarate; D-Alanine; L-Alanine; Alginate 5 units of D mannuronate completelly acetylated; Allantoin; N-Acetyl-D-glucosamine(anhydrous)N-Acetylmuramic acid; L-Arabinose; Alpha-L-Arabinan (3 subunits); Arbutin 6-phosphate; Arbutin; L-Arginine; L-Asparagine; L-Aspartate; Benzoate; Calcium; L-Carnosine; Cellobiose; Choline; Citrate; Chloride; CO2; Co2+; Copper; L-Cysteine; Deoxyadenosine; Decanoate (n-C10:0); Deoxycytidine; Deoxyguanosine; Dihydroxyacetone; Deoxyinosine; Deoxyuridine; Enterochelin; Ethanolamine; D-Fructose 6-phosphate; Formaldehyde; Fe2+; Iron (Fe3+); Fe(III)dicitrate; Ferrypyoverdine P putida KT2440 specific; Fe-enterobactin; Folate; Formate; D-Fructose; D-Glucose 1-phosphate; Sn-Glycero-3-phosphocholine; Glycerophosphoglycerol; Glycerophosphoserine; D-Glucose 6-phosphate; Beta D-Galactose; D-Galactose; Galactitol; D-Galacturonate; D-Glucosamine 6-phosphate; D-Glucosamine; Glycolaldehyde; D-Glucose; D-Glucuronate; L-Glutamine; L-Glutamate; Beta-1,3/1,4-glucan (Barley, n=4, Glc beta1->3,4 Glc); Beta-1,3/1,4-glucan (Barley, n=6, Glc beta1->3,4 Glc); Glycine; D-Glyceraldehyde; Glycine betaine; Glycerol 3-phosphate; Glycerol; Reduced glutathione; Guanine; Hydrogen peroxide; H2O; Hydrogen sulfide; H+; L-Histidine; Hexanoate (n-C6:0); Isobutanol; L-Isoleucine; Indole; Myo-Inositol; Inosine; Iron bound extracellular staphyloferrin A; Iron bound extracellular staphyloferrin B; Potassium; L-Lactate; Lactose; L-Leucine; Laminaribiose; L-Lysine; L-Lyxose; M-Xylene; L-Malate; Maltose; D-Mannose 6-phosphate; D-Mannose; Mannotriose (beta-1,4); Melibiose; Methanol; D-Methionine; L-Methionine; L Methionine S oxide; Magnesium; Manganese; D-Mannitol; Molybdate; Methanesulfonate; Nitrous oxide; Nicotinamide; Ammonium; Nitrite; Nitrate; Nitric oxide; O2; Octadecenoate (n-C18:1); Octanoate (n-C8:0); Oxalate; P-methyltoluene; Phenylacetaldehyde; Phenylethyl alcohol; Phenethylamine; Pentanesulfonate; Phosphoenolpyruvate; L-Phenylalanine; Protoheme; Phosphate; Propanoyl phosphate.

Boundary reactions, extracellular space, both ways: Phosphonate; L-Proline; L-Prolinylglycine; O-Phospho-L-serine; Putrescine; Pyoverdine P putida specific; Raffinose; L-Rhamnose; Sulfur; Salmochelin-S4; Salmochelin-S4-Fe-III; D-Sorbitol; D-Serine; L-Serine; Sulfite; Sulfate; Spermidine; Staphyloferrin A; Staphyloferrin B; Sucrose; D-tartrate; Thiamin; L-Threonine; L-Threonine O-3-phosphate; Thymine; Thymidine; 2 4 6 Trinitrotoluene; Toluene; Trehalose; L-Tryptophan; Thiosulfate; L-Tyrosine; Undecaprenyl diphosphate; Undecaprenyl phosphate; UMP; Uracil; Urea; L-Valine; Xanthosine; Xylotriose; D-Xylose; Xylan (4 backbone units, 1 glcur side chain); Xylobiose; Zinc.